AGORA2 Shigella sonnei 4822 66: Purine synthesis
Organism: Shigella sonnei 4822 66
13 reactions and 12 genes.

1. adenylsuccinate lyase (ADSL1r), EC 4.3.2.2
   N6-(1,2-Dicarboxyethyl)-AMP <-> AMP + Fumarate  (cytosol)
   Genes: BD96_RS15550

2. adenylosuccinate lyase (ADSL2r), EC 4.3.2.2
   (S)-2-[5-Amino-1-(5-phospho-D-ribosyl)imidazole-4-carboxamido]succinate <-> 5-Amino-1-(5-Phospho-D-ribosyl)imidazole-4-carboxamide + Fumarate  (cytosol)
   Genes: BD96_RS15550

3. Phosphoribosylaminoimidazolecarboxamide Formyltransferase (AICART), EC 2.1.2.3
   10-Formyltetrahydrofolate + 5-Amino-1-(5-Phospho-D-ribosyl)imidazole-4-carboxamide <-> 5-Formamido-1-(5-phospho-D-ribosyl)imidazole-4-carboxamide + 5,6,7,8-Tetrahydrofolate  (cytosol)
   Genes: 766164.3.4343_12.peg

4. IMP Cyclohydrolase (IMPC), EC 2.1.2.3, 3.5.4.10
   Water + IMP <-> 5-Formamido-1-(5-phospho-D-ribosyl)imidazole-4-carboxamide  (cytosol)
   Genes: 766164.3.4343_12.peg

5. Glutamine Phosphoribosyldiphosphate Amidotransferase (GLUPRT), EC 2.4.2.14
   L-glutamine + Water + 5-Phospho-alpha-D-ribose 1-diphosphate -> L-glutamate + Diphosphate + 5-Phospho-beta-D-ribosylamine  (cytosol)
   Genes: 766164.3.2404.peg

6. phosphoribosylglycinamide synthetase (PRAGS), EC 6.3.4.13
   ATP + Glycine + 5-Phospho-beta-D-ribosylamine -> ADP + N1-(5-Phospho-D-ribosyl)glycinamide + proton + hydrogenphosphate  (cytosol)
   Genes: 766164.3.4342.peg

7. phosphoribosylglycinamide formyltransferase, irreversible (GARFTi), EC 2.1.2.2
   10-Formyltetrahydrofolate + N1-(5-Phospho-D-ribosyl)glycinamide -> N2-Formyl-N1-(5-phospho-D-ribosyl)glycinamide + proton + 5,6,7,8-Tetrahydrofolate  (cytosol)
   Genes: 766164.3.2635_3.peg

8. Phosphoribosylformylglycinamidine Synthase (PRFGS), EC 6.3.5.3
   ATP + N2-Formyl-N1-(5-phospho-D-ribosyl)glycinamide + L-glutamine + Water -> ADP + 2-(Formamido)-N1-(5-phospho-D-ribosyl)acetamidine + L-glutamate + proton + hydrogenphosphate  (cytosol)
   Genes: 766164.3.2699_5_6.peg or 766164.3.2699_5_6.peg

9. phosphoribosylaminoimidazole synthase (PRAIS), EC 6.3.3.1
   ATP + 2-(Formamido)-N1-(5-phospho-D-ribosyl)acetamidine -> ADP + 5-amino-1-(5-phospho-D-ribosyl)imidazole + 2 proton + hydrogenphosphate  (cytosol)
   Genes: 766164.3.2634_8.peg

10. Phosphoribosylaminoimidazole carboxylase (AIRC4), EC 4.1.1.21
   5-amino-1-(5-phospho-D-ribosyl)imidazole + ATP + Bicarbonate -> 5-amino-1-(5-phospho-D-ribosyl)imidazole-4-carboxylate + ADP + proton + hydrogenphosphate  (cytosol)
   Genes: 766164.3.512_22.peg or 766164.3.513_9.peg

11. phosphoribosylaminoimidazolesuccinocarboxamide synthase (PRASCSi), EC 6.3.2.6
   5-amino-1-(5-phospho-D-ribosyl)imidazole-4-carboxylate + L-aspartate + ATP -> (S)-2-[5-Amino-1-(5-phospho-D-ribosyl)imidazole-4-carboxamido]succinate + ADP + proton + hydrogenphosphate  (cytosol)
   Genes: 766164.3.2607_10.peg

12. GAR transformylase-T (GART), EC 2.1.2.-
   ATP + Formate + N1-(5-Phospho-D-ribosyl)glycinamide -> ADP + N2-Formyl-N1-(5-phospho-D-ribosyl)glycinamide + proton + hydrogenphosphate  (cytosol)
   Genes: BD96_RS14995

13. Insosine Kinase (INSK), EC 2.7.1.73
   ATP + Inosine -> ADP + proton + IMP  (cytosol)
   Genes: BD96_RS18750

Genes: BD96_RS15550, 766164.3.4343_12.peg, 766164.3.512_22.peg, 766164.3.513_9.peg, 766164.3.2635_3.peg, BD96_RS14995, 766164.3.2404.peg, BD96_RS18750, 766164.3.4342.peg, 766164.3.2634_8.peg, 766164.3.2607_10.peg, 766164.3.2699_5_6.peg